Cardiolipin Biosynthesis CL(10:0/15:1(11Z)/15:1(11Z)/26:0) (SMP0004112, PW004910)

Organism: Saccharomyces cerevisiae
Category: Metabolite Pathway / Metabolic

Summary
The biosynthesis of cardiolipin (CL) begins in the endoplasmic reticulum. Glycerone phosphate interacts with an NADPH resulting in the release of NADP and glycerol 3-phosphate. Glycerol 3-phosphate reacts with glycerol-3-phosphate O-acyltransferase resulting in the release of 1-acyl-sn-glycerol 3-phosphate (lysophosphatidic acid or LysoPA). The resulting compound reacts with an acyl-CoA via lysophosphatidate acyltransferase, resulting in the release of a phosphatidic acid (PA or 1,2-diacyl-sn-glycerol 3-phosphate). Phosphatidic acid is transported to the mitochondrial outer membrane. Once in, it gets transported into the mitochondrial inner membrane. The phosphatidic acid reacts with cytidine triphosphate through a phosphatidate cytidyltransferase resulting in the release of a CDP-diacylglycerol (CDP-DG). The resulting compound reacts with a glycerol 3-phosphate through a CDP-diacylglycerol-glycerol-3-phosphate 3-phosphatidyltransferase resulting in the release of cytidine monophosphate and phosphatidylglycerophosphate (PGP). PGP reacts with phosphatidylglycerophosphatase GEP4 resulting in the release of phosphatidylglycerol (PG). PG reacts with a CDP-DG through a cardiolipin synthase resulting in the release of CL and cytidine monophosphate. Cardiolipin remodelling begins with the removal of an acyl chain to form 1-monolysocardiolipin (1-MLCL) via the lipase Cld1p. This is followed by the enzyme Taz1p transferring an acyl chain from a phospholipid (e.g. phosphatidylcholine) to reform cardiolipin.

Reactions and transport
1. Hydrogen Ion + Glycerone phosphate + NADPH => NADP + Glycerol 3-phosphate
2. (2E)-Hexadecenoyl-CoA + Glycerol 3-phosphate => Coenzyme A + 1-palmitoylglycerol 3-phosphate; catalysed by Glycerol-3-phosphate O-acyltransferase (GPT2, SCT1)
3. Palmityl-CoA + 1-palmitoylglycerol 3-phosphate => Coenzyme A + PA(10:0/15:1(11Z)); catalysed by oleoyl-CoA: lysophosphatidate acyltransferase (LOA1, ALE1, TGL4, SLC1, TGL5)
4. Transport: PA(10:0/15:1(11Z)) [Mitochondrial Outer Membrane] => PA(10:0/15:1(11Z)) [Inner Membrane]; transporter: Ups1/Mdm35p heterodimer (UPS1, MDM35)
5. Transport: PA(10:0/15:1(11Z)) [Endoplasmic Reticulum] => PA(10:0/15:1(11Z)) [Mitochondrial Outer Membrane]; transporter: ERMES COMPLEX (MMM1, MDM12, MDM10, MDM34)
6. Cytidine triphosphate + Hydrogen Ion + PA(10:0/15:1(11Z)) => Pyrophosphate + CDP-DG(10:0/15:1(11Z)); catalysed by Phosphatidate cytidylyltransferase (CDS1, TAM41); EC 2.7.7.41
7. Glycerol 3-phosphate + CDP-DG(10:0/15:1(11Z)) => Cytidine monophosphate + PGP(16:0/16:0) + Hydrogen Ion; catalysed by CDP-diacylglycerol--glycerol-3-phosphate 3-phosphatidyltransferase (PGS1); EC 2.7.8.5
8. Water + PGP(16:0/16:0) => PG(16:0/16:0) + Phosphate; catalysed by Phosphatidylglycerophosphatase GEP4, mitochondrial (GEP4); EC 3.1.3.27
9. PG(16:0/16:0) + CDP-DG(15:1(11Z)/26:0) => Cytidine monophosphate + Hydrogen Ion + CL(10:0/15:1(11Z)/15:1(11Z)/26:0); catalysed by Cardiolipin synthase (CMP-forming) (CRD1); EC 2.7.8.41
10. CL(10:0/15:1(11Z)/15:1(11Z)/26:0) => CL(10:0/15:1(11Z)/15:1(11Z)/26:0) (the change is not specified)
11. CL(10:0/15:1(11Z)/15:1(11Z)/26:0) => 1-MLCL(0:0/16:0/16:0/16:0); catalysed by lipase Cldp1 (CENPK1137D_3078)
12. 1-MLCL(0:0/16:0/16:0/16:0) => 2-MLCL(16:0/16:0/16:0/0:0)
13. 2-MLCL(16:0/16:0/16:0/0:0) => 2-MLCL(16:0/16:0/16:0/0:0) (the change is not specified)
14. 2-MLCL(16:0/16:0/16:0/0:0) => CL(10:0/15:1(11Z)/15:1(11Z)/26:0); catalysed by transacylase Taz1p (CENPK1137D_1833)

Proteins
Glycerol-3-phosphate O-acyltransferase 2 (GPT2, P36148); Glycerol-3-phosphate O-acyltransferase 1 (SCT1, P32784); acyl-CoA:lyso-phospholipid acyltransferase (ALE1, Q08548); Probable 1-acyl-sn-glycerol-3-phosphate acyltransferase (SLC1, P33333); Lipase 4 (TGL4, P36165); Lysophosphatidic acid:oleoyl-CoA acyltransferase 1 (LOA1, Q06508); Lipase 5 (TGL5, Q12043); CDP-diacylglycerol--glycerol-3-phosphate 3-phosphatidyltransferase (PGS1, P25578); Phosphatidate cytidylyltransferase, mitochondrial (TAM41, P53230); Phosphatidylglycerophosphatase GEP4, mitochondrial (GEP4, P38812); Protein UPS1, mitochondrial (UPS1, Q05776); Mitochondrial distribution and morphology protein 34 (MDM34, P53083); Phosphatidate cytidylyltransferase (CDS1, P38221); Mitochondrial distribution and morphology protein 35 (MDM35, O60200); Maintenance of mitochondrial morphology protein 1 (MMM1, P41800); Mitochondrial distribution and morphology protein 10 (MDM10, P18409); Mitochondrial distribution and morphology protein 12 (MDM12, Q92328); Cardiolipin synthase (CMP-forming) (CRD1, Q07560); lipase Cldp1 (CENPK1137D_3078, N1P9W4); transacylase Taz1p (CENPK1137D_1833, N1NWI7)

Metabolites
(2E)-Hexadecenoyl-CoA; 1-MLCL(0:0/16:0/16:0/16:0); 1-palmitoylglycerol 3-phosphate; 2-MLCL(16:0/16:0/16:0/0:0); CDP-DG(10:0/15:1(11Z)); CDP-DG(15:1(11Z)/26:0); CL(10:0/15:1(11Z)/15:1(11Z)/26:0); Coenzyme A; Cytidine monophosphate; Cytidine triphosphate; Glycerol 3-phosphate; Glycerone phosphate; Hydrogen Ion; NADP; NADPH; PA(10:0/15:1(11Z)); PG(16:0/16:0); PGP(16:0/16:0); Palmityl-CoA; Phosphate; Pyrophosphate; Water

References
PMID 8196651, PMID 7961476, PMID 15210723, PMID 7476212, PMID 8789261, PMID 9169874, PMID 11544256, PMID 8196765, PMID 24374639, PMID 7608137, PMID 1332308, PMID 8972579, PMID 8203164